2-Oxocarboxylic acid metabolism - Flammeovirga kamogawensis
KEGG pathway fka01210
Organism: Flammeovirga kamogawensis (Prokaryotes > Bacteria > Bacteroidota > Flammeovirga)
Projected from a reference pathway through KEGG orthologs, so not all of it need apply to this organism.
Class: Pathway map

[Valine/isoleucine biosynthesis, pyruvate => valine / 2-oxobutanoate => isoleucine (module M00019, complete in this genome)]
1. Pyruvate => (S)-2-Acetolactate. (S)-2-Acetolactate + CO2 <=> 2 Pyruvate (R00226, EC 2.2.1.6). Catalysed by acetolactate synthase I/II/III large subunit: ilvB (KM029_16955), KM029_25315; acetolactate synthase I/III small subunit: ilvN (KM029_16960).
2. (S)-2-Acetolactate <=> 3-Hydroxy-3-methyl-2-oxobutanoic acid (R05071, EC 1.1.1.86). Catalysed by ketol-acid reductoisomerase: ilvC (KM029_16965).
3. 3-Hydroxy-3-methyl-2-oxobutanoic acid => (R)-2,3-Dihydroxy-3-methylbutanoate. (R)-2,3-Dihydroxy-3-methylbutanoate + NADP+ <=> 3-Hydroxy-3-methyl-2-oxobutanoic acid + NADPH + H+ (R04440, EC 1.1.1.86). Catalysed by ketol-acid reductoisomerase: ilvC.
Alternative to steps 2-3: (S)-2-Acetolactate => (R)-2,3-Dihydroxy-3-methylbutanoate. (R)-2,3-Dihydroxy-3-methylbutanoate + NADP+ <=> (S)-2-Acetolactate + NADPH + H+ (R04439, EC 1.1.1.86). Catalysed by ketol-acid reductoisomerase: ilvC.
4. (R)-2,3-Dihydroxy-3-methylbutanoate => 3-Methyl-2-oxobutanoic acid. (R)-2,3-Dihydroxy-3-methylbutanoate <=> 3-Methyl-2-oxobutanoic acid + H2O (R04441, EC 4.2.1.9). Catalysed by dihydroxy-acid dehydratase: ilvD (KM029_16950).
5. 3-Methyl-2-oxobutanoic acid <=> L-Valine. L-Valine + 2-Oxoglutarate <=> 3-Methyl-2-oxobutanoic acid + L-Glutamate (R01214, EC 2.6.1.42). Catalysed by branched-chain amino acid aminotransferase: KM029_06430, KM029_09735, KM029_16945.
6. New starting compound: 2-Oxobutanoate => (S)-2-Aceto-2-hydroxybutanoate. Pyruvate + 2-Oxobutanoate <=> (S)-2-Aceto-2-hydroxybutanoate + CO2 (R08648, EC 2.2.1.6). Catalysed by acetolactate synthase I/II/III large subunit: ilvB, KM029_25315; acetolactate synthase I/III small subunit: ilvN.
7. (S)-2-Aceto-2-hydroxybutanoate <=> (R)-3-Hydroxy-3-methyl-2-oxopentanoate (R05069, EC 1.1.1.86). Catalysed by ketol-acid reductoisomerase: ilvC.
8. (R)-3-Hydroxy-3-methyl-2-oxopentanoate => (R)-2,3-Dihydroxy-3-methylpentanoate. (R)-2,3-Dihydroxy-3-methylpentanoate + NADP+ <=> (R)-3-Hydroxy-3-methyl-2-oxopentanoate + NADPH + H+ (R05068, EC 1.1.1.86). Catalysed by ketol-acid reductoisomerase: ilvC.
9. (R)-2,3-Dihydroxy-3-methylpentanoate => (S)-3-Methyl-2-oxopentanoic acid. (R)-2,3-Dihydroxy-3-methylpentanoate <=> (S)-3-Methyl-2-oxopentanoic acid + H2O (R05070, EC 4.2.1.9). Catalysed by dihydroxy-acid dehydratase: ilvD.
10. (S)-3-Methyl-2-oxopentanoic acid <=> L-Isoleucine. L-Isoleucine + 2-Oxoglutarate <=> (S)-3-Methyl-2-oxopentanoic acid + L-Glutamate (R02199, EC 2.6.1.42). Catalysed by branched-chain amino acid aminotransferase: KM029_06430, KM029_09735, KM029_16945.

[Citrate cycle, first carbon oxidation, oxaloacetate => 2-oxoglutarate (module M00010, complete in this genome)]
1. Oxaloacetate + Acetyl-CoA => Citrate. Citrate + CoA <=> Acetyl-CoA + H2O + Oxaloacetate (R00351, EC 2.3.3.1). Catalysed by citrate synthase: KM029_03255.
2. Citrate => Isocitrate. Citrate <=> cis-Aconitate + H2O (R01325, EC 4.2.1.3). Catalysed by aconitate hydratase: KM029_15775. Then: Isocitrate <=> cis-Aconitate + H2O (R01900, EC 4.2.1.3). Catalysed by aconitate hydratase: KM029_15775. Alternatively: Citrate <=> Isocitrate (R01324, EC 4.2.1.3). Catalysed by aconitate hydratase: KM029_15775.
3. Isocitrate => 2-Oxoglutarate. Isocitrate + NADP+ <=> Oxalosuccinate + NADPH + H+ (R01899, EC 1.1.1.42). Catalysed by isocitrate dehydrogenase: KM029_17315. Then: Oxalosuccinate <=> 2-Oxoglutarate + CO2 (R00268, EC 1.1.1.42). Catalysed by isocitrate dehydrogenase: KM029_17315. Alternatively: Isocitrate + NADP+ <=> 2-Oxoglutarate + CO2 + NADPH + H+ (R00267, EC 1.1.1.42). Catalysed by isocitrate dehydrogenase: KM029_17315.

[Leucine biosynthesis, 2-oxoisovalerate => 2-oxoisocaproate (module M00432, complete in this genome)]
1. 3-Methyl-2-oxobutanoic acid + Acetyl-CoA => alpha-Isopropylmalate. alpha-Isopropylmalate + CoA <=> Acetyl-CoA + 3-Methyl-2-oxobutanoic acid + H2O (R01213, EC 2.3.3.13). Catalysed by 2-isopropylmalate synthase: KM029_09170.
2. alpha-Isopropylmalate => (2R,3S)-3-Isopropylmalate. alpha-Isopropylmalate <=> 2-Isopropylmaleate + H2O (R03968, EC 4.2.1.33). Catalysed by 3-isopropylmalate/(R)-2-methylmalate dehydratase large subunit: leuC (KM029_13195); 3-isopropylmalate/(R)-2-methylmalate dehydratase small subunit: leuD (KM029_13190). Then: (2R,3S)-3-Isopropylmalate <=> 2-Isopropylmaleate + H2O (R04001, EC 4.2.1.33). Catalysed by 3-isopropylmalate/(R)-2-methylmalate dehydratase large subunit: leuC; 3-isopropylmalate/(R)-2-methylmalate dehydratase small subunit: leuD.
3. (2R,3S)-3-Isopropylmalate => 4-Methyl-2-oxopentanoate. (2R,3S)-3-Isopropylmalate + NAD+ <=> (2S)-2-Isopropyl-3-oxosuccinate + NADH + H+ (R04426, EC 1.1.1.85). Catalysed by 3-isopropylmalate dehydrogenase: leuB (KM029_13185). Then: 4-Methyl-2-oxopentanoate + CO2 <=> (2S)-2-Isopropyl-3-oxosuccinate (R01652). Non-enzymatic.

[Pyruvate oxidation, pyruvate => acetyl-CoA (module M00307, complete in this genome)]
1. Pyruvate + Thiamin diphosphate => 2-(alpha-Hydroxyethyl)thiamine diphosphate. Pyruvate + Thiamin diphosphate <=> 2-(alpha-Hydroxyethyl)thiamine diphosphate + CO2 (R00014, EC 1.2.4.1, 2.2.1.6). Catalysed by pyruvate dehydrogenase E1 component subunit alpha: pdhA (KM029_11955); pyruvate dehydrogenase E1 component subunit beta: KM029_09680; acetolactate synthase I/II/III large subunit: ilvB, KM029_25315; acetolactate synthase I/III small subunit: ilvN.
2. 2-(alpha-Hydroxyethyl)thiamine diphosphate + Enzyme N6-(lipoyl)lysine <=> [Dihydrolipoyllysine-residue acetyltransferase] S-acetyldihydrolipoyllysine + Thiamin diphosphate (R03270, EC 1.2.4.1). Catalysed by pyruvate dehydrogenase E1 component subunit alpha: pdhA; pyruvate dehydrogenase E1 component subunit beta: KM029_09680.
3. [Dihydrolipoyllysine-residue acetyltransferase] S-acetyldihydrolipoyllysine => Acetyl-CoA + Enzyme N6-(dihydrolipoyl)lysine. Acetyl-CoA + Enzyme N6-(dihydrolipoyl)lysine <=> CoA + [Dihydrolipoyllysine-residue acetyltransferase] S-acetyldihydrolipoyllysine (R02569, EC 2.3.1.12). Catalysed by pyruvate dehydrogenase E2 component (dihydrolipoyllysine-residue acetyltransferase): KM029_17180.
Alternative to steps 1-3: Pyruvate => Acetyl-CoA. Pyruvate + CoA + NAD+ <=> Acetyl-CoA + CO2 + NADH + H+ (R00209, EC 1.2.1.104). Catalysed by pyruvate dehydrogenase E1 component subunit alpha: pdhA; pyruvate dehydrogenase E1 component subunit beta: KM029_09680; dihydrolipoyl dehydrogenase: lpdA (KM029_01410), lpdA (KM029_11225); pyruvate dehydrogenase E2 component (dihydrolipoyllysine-residue acetyltransferase): KM029_17180. Alternatively: 2 Reduced ferredoxin + Acetyl-CoA + CO2 + 2 H+ <=> 2 Oxidized ferredoxin + Pyruvate + CoA (R01196, EC 1.2.7.1). Catalysed by pyruvate-ferredoxin/flavodoxin oxidoreductase: KM029_23925. Alternatively: Pyruvate + CoA + Oxidized flavodoxin <=> Acetyl-CoA + CO2 + Reduced flavodoxin (R10866, EC 1.2.8.1). Catalysed by pyruvate-ferredoxin/flavodoxin oxidoreductase: KM029_23925.
4. Enzyme N6-(dihydrolipoyl)lysine => Enzyme N6-(lipoyl)lysine. Enzyme N6-(dihydrolipoyl)lysine + NAD+ <=> Enzyme N6-(lipoyl)lysine + NADH + H+ (R07618, EC 1.8.1.4). Catalysed by dihydrolipoyl dehydrogenase: lpdA.

[Ornithine biosynthesis, glutamate => ornithine (module M00028, partly present)]
1. L-Glutamate => N-Acetyl-L-glutamate. Reaction R00259. No gene is listed for this step.
2. N-Acetyl-L-glutamate => N-Acetyl-L-glutamate 5-phosphate. ATP + N-Acetyl-L-glutamate <=> ADP + N-Acetyl-L-glutamate 5-phosphate (R02649, EC 2.7.2.8). Catalysed by acetylglutamate kinase: argB (KM029_07600).
3. N-Acetyl-L-glutamate 5-phosphate => N-Acetyl-L-glutamate 5-semialdehyde. N-Acetyl-L-glutamate 5-semialdehyde + Orthophosphate + NADP+ <=> N-Acetyl-L-glutamate 5-phosphate + NADPH + H+ (R03443, EC 1.2.1.38). Catalysed by N-acetyl-gamma-glutamyl-phosphate reductase: argC (KM029_07615).
4. N-Acetyl-L-glutamate 5-semialdehyde => N-Acetylornithine. N-Acetylornithine + 2-Oxoglutarate <=> N-Acetyl-L-glutamate 5-semialdehyde + L-Glutamate (R02283, EC 2.6.1.11). Catalysed by acetylornithine/N-succinyldiaminopimelate aminotransferase: KM029_07610.
5. N-Acetylornithine => L-Ornithine. N-Acetylornithine + H2O <=> Acetate + L-Ornithine (R00669, EC 3.5.1.16). Catalysed by acetylornithine deacetylase: KM029_07595.

[Isoleucine biosynthesis, pyruvate => 2-oxobutanoate (module M00535, partly present)]
1. Pyruvate => (R)-2-Methylmalate. Reaction R07399. No gene is listed for this step.
2. (R)-2-Methylmalate => 2-Methylmaleate. (R)-2-Methylmalate <=> 2-Methylmaleate + H2O (R03896, EC 4.2.1.35). Catalysed by 3-isopropylmalate/(R)-2-methylmalate dehydratase large subunit: leuC; 3-isopropylmalate/(R)-2-methylmalate dehydratase small subunit: leuD.
3. 2-Methylmaleate => D-erythro-3-Methylmalate. 2-Methylmaleate + H2O <=> D-erythro-3-Methylmalate (R03898, EC 4.2.1.35). Catalysed by 3-isopropylmalate/(R)-2-methylmalate dehydratase large subunit: leuC; 3-isopropylmalate/(R)-2-methylmalate dehydratase small subunit: leuD.
4. D-erythro-3-Methylmalate => 2-Oxobutanoate. 2-Oxobutanoate + CO2 + NADH + H+ <=> D-erythro-3-Methylmalate + NAD+ (R00994, EC 1.1.1.85). Catalysed by 3-isopropylmalate dehydrogenase: leuB.

[Further reactions]
L-Aspartate => 4-Phospho-L-aspartate. ATP + L-Aspartate <=> ADP + 4-Phospho-L-aspartate (R00480, EC 2.7.2.4). Catalysed by aspartate kinase: KM029_04030, KM029_04155.
4-Phospho-L-aspartate => L-Aspartate 4-semialdehyde. L-Aspartate 4-semialdehyde + Orthophosphate + NADP+ <=> 4-Phospho-L-aspartate + NADPH + H+ (R02291, EC 1.2.1.11). Catalysed by aspartate-semialdehyde dehydrogenase: KM029_10220.
Links 2-Oxoglutarate + L-Phenylalanine and L-Glutamate + Phenylpyruvate. L-Phenylalanine + 2-Oxoglutarate <=> Phenylpyruvate + L-Glutamate (R00694, EC 2.6.1.1). Catalysed by aspartate aminotransferase: KM029_10645.
Links 2-Oxoglutarate + L-Tyrosine and L-Glutamate + 3-(4-Hydroxyphenyl)pyruvate. L-Tyrosine + 2-Oxoglutarate <=> 3-(4-Hydroxyphenyl)pyruvate + L-Glutamate (R00734, EC 2.6.1.1). Catalysed by aspartate aminotransferase: KM029_10645.
2-Oxoglutarate => Succinyl-CoA. 2-Oxoglutarate + CoA + NAD+ <=> Succinyl-CoA + CO2 + NADH + H+ (R08549, EC 1.2.1.105). Catalysed by 2-oxoglutarate dehydrogenase E1 component: KM029_01395; dihydrolipoyl dehydrogenase: lpdA; 2-oxoglutarate dehydrogenase E2 component (dihydrolipoamide succinyltransferase): odhB (KM029_01405), KM029_10085.
2-Oxoadipate => Glutaryl-CoA. 2-Oxoadipate + CoA + NAD+ <=> Glutaryl-CoA + CO2 + NADH + H+ (R01933, EC 1.2.1.-). Catalysed by dihydrolipoyl dehydrogenase: lpdA; 2-oxoglutarate dehydrogenase E2 component (dihydrolipoamide succinyltransferase): odhB, KM029_10085.
3-Methyl-2-oxobutanoic acid => 2-Methylpropanoyl-CoA. 3-Methyl-2-oxobutanoic acid + CoA + NAD+ <=> 2-Methylpropanoyl-CoA + CO2 + NADH + H+ (R01210, EC 1.2.1.25). Catalysed by dihydrolipoyl dehydrogenase: lpdA.
2-Oxobutanoate <=> (S)-2-Aminobutanoate. (S)-2-Aminobutanoate + 2-Oxoglutarate <=> 2-Oxobutanoate + L-Glutamate (R10991, EC 2.6.1.42). Catalysed by branched-chain amino acid aminotransferase: KM029_06430, KM029_09735, KM029_16945.
(S)-3-Methyl-2-oxopentanoic acid => (S)-2-Methylbutanoyl-CoA. (S)-3-Methyl-2-oxopentanoic acid + CoA + NAD+ <=> (S)-2-Methylbutanoyl-CoA + CO2 + NADH + H+ (R03171, EC 1.2.1.25). Catalysed by dihydrolipoyl dehydrogenase: lpdA.
Oxaloacetate <=> L-Aspartate. L-Aspartate + 2-Oxoglutarate <=> Oxaloacetate + L-Glutamate (R00355, EC 2.6.1.1). Catalysed by aspartate aminotransferase: KM029_10645.
alpha-Isopropylmalate => (2R,3S)-3-Isopropylmalate. (2R,3S)-3-Isopropylmalate <=> alpha-Isopropylmalate (R10170, EC 4.2.1.33). Catalysed by 3-isopropylmalate/(R)-2-methylmalate dehydratase large subunit: leuC; 3-isopropylmalate/(R)-2-methylmalate dehydratase small subunit: leuD.
(2R,3S)-3-Isopropylmalate => 4-Methyl-2-oxopentanoate. (2R,3S)-3-Isopropylmalate + NAD+ <=> 4-Methyl-2-oxopentanoate + CO2 + NADH + H+ (R10052, EC 1.1.1.85). Catalysed by 3-isopropylmalate dehydrogenase: leuB.
4-Methyl-2-oxopentanoate <=> L-Leucine. L-Leucine + 2-Oxoglutarate <=> 4-Methyl-2-oxopentanoate + L-Glutamate (R01090, EC 2.6.1.42). Catalysed by branched-chain amino acid aminotransferase: KM029_06430, KM029_09735, KM029_16945.
4-Methyl-2-oxopentanoate => 3-Methylbutanoyl-CoA. 4-Methyl-2-oxopentanoate + CoA + NAD+ <=> 3-Methylbutanoyl-CoA + CO2 + NADH + H+ (R01651, EC 1.2.1.25). Catalysed by dihydrolipoyl dehydrogenase: lpdA.
2-(2'-Methylthio)ethylmalic acid <=> 3-(2'-Methylthio)ethylmalic acid (R08620, EC 4.2.1.170). Catalysed by 3-isopropylmalate/(R)-2-methylmalate dehydratase large subunit: leuC.
Links 2-Oxo-5-methylthiopentanoic acid and Homomethionine. 2-Oxo-5-methylthiopentanoic acid + L-Amino acid <=> Homomethionine + 2-Oxo acid (R08622, EC 2.6.1.-). Catalysed by branched-chain amino acid aminotransferase: KM029_06430, KM029_09735, KM029_16945.
2-(3'-Methylthio)propylmalic acid <=> 3-(3'-Methylthio)propylmalic acid (R08624, EC 4.2.1.170). Catalysed by 3-isopropylmalate/(R)-2-methylmalate dehydratase large subunit: leuC.
Links 2-Oxo-6-methylthiohexanoic acid and Dihomomethionine. 2-Oxo-6-methylthiohexanoic acid + L-Amino acid <=> Dihomomethionine + 2-Oxo acid (R08626, EC 2.6.1.-). Catalysed by branched-chain amino acid aminotransferase: KM029_06430, KM029_09735, KM029_16945.
2-(4'-Methylthio)butylmalic acid <=> 3-(4'-Methylthio)butylmalic acid (R08628, EC 4.2.1.170). Catalysed by 3-isopropylmalate/(R)-2-methylmalate dehydratase large subunit: leuC.
2-(5'-Methylthio)pentylmalic acid <=> 3-(5'-Methylthio)pentylmalic acid (R08634, EC 4.2.1.170). Catalysed by 3-isopropylmalate/(R)-2-methylmalate dehydratase large subunit: leuC.
2-(6'-Methylthio)hexylmalic acid <=> 3-(6'-Methylthio)hexylmalic acid (R08641, EC 4.2.1.170). Catalysed by 3-isopropylmalate/(R)-2-methylmalate dehydratase large subunit: leuC.
2-(7'-Methylthio)heptylmalic acid <=> 3-(7'-Methylthio)heptylmalic acid (R08645, EC 4.2.1.170). Catalysed by 3-isopropylmalate/(R)-2-methylmalate dehydratase large subunit: leuC.

[Modules complete in this genome]
Valine/isoleucine biosynthesis, pyruvate => valine / 2-oxobutanoate => isoleucine (M00019)
Citrate cycle, first carbon oxidation, oxaloacetate => 2-oxoglutarate (M00010)
Citrate cycle, second carbon oxidation, 2-oxoglutarate => oxaloacetate (M00011)
Leucine biosynthesis, 2-oxoisovalerate => 2-oxoisocaproate (M00432)
Pyruvate oxidation, pyruvate => acetyl-CoA (M00307)
